A KEGG organism pathway
Organism: Rhizobium sp. AB2/73 (Prokaryotes > Bacteria > Alphaproteobacteria > Rhizobium)
Derived from the reference map by orthology, which does not show that the pathway is active here.

## Genes
I8E17_12640: 5-formyltetrahydrofolate cyclo-ligase [K01934; EC 6.3.3.2]
I8E17_27950: 5-formyltetrahydrofolate cyclo-ligase [K01934; EC 6.3.3.2]
I8E17_09545: dihydrofolate reductase [K00287; EC 1.5.1.3]
I8E17_04520: serine hydroxymethyltransferase [K00600; EC 2.1.2.1]
I8E17_09565: thymidylate synthase [K00560; EC 2.1.1.45]
bmt (I8E17_09135): (GenBank) betaine--homocysteine S-methyltransferase [K00548; EC 2.1.1.13]
I8E17_09210: methyltetrahydrofolate cobalamin methyltransferase [K00548; EC 2.1.1.13]
metH (I8E17_10140): (GenBank) methionine synthase [K00548; EC 2.1.1.13]

This pathway is Folate transport and metabolism - Rhizobium sp. AB2/73.
KEGG pathway rhib04981
Class: Organismal Systems > Digestive system
